diethylphosphate degradation in an organism or community that the file does not name
Subsystem of SGB_006 (petemeng/metagenomics-best-practices), a genome-scale metabolic model of an organism or community that the file does not name. It holds 5 reactions and 6 genes.

1. Glycerone phosphate phosphohydrolase (alkaline optimum) (rxn00743_c0), EC 3.1.3.2, 3.1.3.1
   H2O + Glycerone-phosphate → Phosphate + Glycerone  (cytosol)
   Genes: SGB_006__k141_14835_3 or SGB_006__k141_19966_2 or SGB_006__k141_22157_7 or SGB_006__k141_265_4 or SGB_006__k141_27809_3 or SGB_006__k141_33055_8
   KEGG R01010; MetaNetX MNXR95764

2. thiamin monophosphate phosphohydrolase (rxn01539_c0), EC 3.1.3.2, 3.1.3.1
   H2O + Thiamine phosphate → Phosphate + Thiamin  (cytosol)
   Genes: SGB_006__k141_14835_3 or SGB_006__k141_19966_2 or SGB_006__k141_22157_7 or SGB_006__k141_265_4 or SGB_006__k141_27809_3 or SGB_006__k141_33055_8
   KEGG R02135; MetaNetX MNXR104823

3. 4-Nitrophenyl phosphate phosphohydrolase (rxn02166_c0), EC 3.1.3.2, 3.1.3.1
   H2O + 4-Nitrophenyl phosphate → Phosphate + PNP  (cytosol)
   Genes: SGB_006__k141_14835_3 or SGB_006__k141_19966_2 or SGB_006__k141_22157_7 or SGB_006__k141_265_4 or SGB_006__k141_27809_3 or SGB_006__k141_33055_8
   KEGG R03024; MetaNetX MNXR107896

4. 2-Amino-4-hydroxy-6-(erythro-1,2,3-trihydroxypropyl) dihydropteridine triphosphate phosphohydrolase (alkaline optimum) (rxn03167_c0), EC 3.1.3.2, 3.1.3.1
   3 H2O + 7,8-Dihydroneopterin 3'-triphosphate → 3 Phosphate + 2 H+ + Dihydroneopterin  (cytosol)
   Genes: SGB_006__k141_14835_3 or SGB_006__k141_19966_2 or SGB_006__k141_22157_7 or SGB_006__k141_265_4 or SGB_006__k141_27809_3 or SGB_006__k141_33055_8
   MetaNetX MNXR95665

5. alkaline phosphatase (rxn25123_c0), EC 3.1.3.2, 3.1.3.1
   H2O + ethylphosphate → Phosphate + Ethanol  (cytosol)
   Genes: SGB_006__k141_14835_3 or SGB_006__k141_19966_2 or SGB_006__k141_22157_7 or SGB_006__k141_265_4 or SGB_006__k141_27809_3 or SGB_006__k141_33055_8